Cardiolipin Biosynthesis CL(i-13:0/i-18:0/a-17:0/i-20:0) (SMP0058910, PW059843)

Organism: Homo sapiens
Category: Disease

Description
Cardiolipin (CL) is an important component of the inner mitochondrial membrane where it constitutes about 20% of the total lipid composition. It is essential for the optimal function of numerous enzymes that are involved in mitochondrial energy metabolism. (Wikipedia) Cardiolipin biosynthesis occurs mainly in the mitochondria, but there also exists an alternative synthesis route for CDP-diacylglycerol that takes place in the endoplasmic reticulum. This second route may supplement this pathway. All membrane-localized enzymes are coloured dark green in the image. First, dihydroxyacetone phosphate (or glycerone phosphate) from glycolysis is used by the cytosolic enzyme glycerol-3-phosphate dehydrogenase [NAD(+)] to synthesize sn-glycerol 3-phosphate. Second, the mitochondrial outer membrane enzyme glycerol-3-phosphate acyltransferase esterifies an acyl-group to the sn-1 position of sn-glycerol 3-phosphate to form 1-acyl-sn-glycerol 3-phosphate (lysophosphatidic acid or LPA). Third, the enzyme 1-acyl-sn-glycerol-3-phosphate acyltransferase converts LPA into phosphatidic acid (PA or 1,2-diacyl-sn-glycerol 3-phosphate) by esterifying an acyl-group to the sn-2 position of the glycerol backbone. PA is then transferred to the inner mitochondrial membrane to continue cardiolipin synthesis. Fourth, magnesium-dependent phosphatidate cytidylyltransferase catalyzes the conversion of PA into CDP-diacylglycerol. Fifth, CDP-diacylglycerol--glycerol-3-phosphate 3-phosphatidyltransferase synthesizes phosphatidylglycerophosphate (PGP). Sixth, phosphatidylglycerophosphatase and protein-tyrosine phosphatase dephosphorylates PGP to form phosphatidylglycerol (PG). Last, cardiolipin synthase catalyzes the synthesis of cardiolipin by transferring a phosphatidyl group from a second CDP-diacylglycerol to PG. It requires a divalent metal cation cofactor. Newly synthesized cardiolipins undergo remodeling, a process carried out by the enzyme tafazzin. A mutated tafazzin gene disrupts this post-synthetic remodeling and causes Barth syndrome (BTHS), an X-linked human disease (PMID: 16973164). BTHS patients seem to lack acyl specificity and consequently, many potential cardiolipin species can exist (PMID: 16226238).

Reactions and transport
1. NADH + Dihydroxyacetone phosphate + Hydrogen Ion => NAD + Glycerol 3-phosphate; catalysed by Glycerol-3-phosphate dehydrogenase [NAD(+)], cytoplasmic (GPD1)
2. Isotridecanoyl-CoA + Glycerol 3-phosphate => Coenzyme A + LPA(i-13:0/0:0); catalysed by Glycerol-3-phosphate acyltransferase 1, mitochondrial (GPAM)
3. LPA(i-13:0/0:0) + Isooctadecanoyl-CoA => Coenzyme A + PA(i-13:0/i-18:0); catalysed by 1-acyl-sn-glycerol-3-phosphate acyltransferase epsilon (AGPAT5)
4. Cytidine triphosphate + PA(i-13:0/i-18:0) => CDP-DG(i-13:0/i-18:0) + Pyrophosphate; catalysed by Phosphatidate cytidylyltransferase 2 (CDS2); EC 2.7.7.41
5. CDP-DG(i-13:0/i-18:0) + Glycerol 3-phosphate => Cytidine monophosphate + PGP(i-13:0/i-18:0); catalysed by CDP-diacylglycerol--glycerol-3-phosphate 3-phosphatidyltransferase, mitochondrial (PGS1); EC 2.7.8.5
6. PGP(i-13:0/i-18:0) + Water => PG(i-13:0/i-18:0) + Phosphate; catalysed by Phosphatidylglycerophosphatase and protein-tyrosine phosphatase 1 (PTPMT1)
7. PG(i-13:0/i-18:0) + CDP-DG(a-17:0/i-20:0) => Cytidine monophosphate + CL(i-13:0/i-18:0/a-17:0/i-20:0); catalysed by Cardiolipin synthase (CRLS1)

Linked pathways
Glycolysis via Dihydroxyacetone phosphate

Proteins
Phosphatidate cytidylyltransferase 2 (CDS2, O95674); Cardiolipin synthase (CRLS1, Q9UJA2); CDP-diacylglycerol--glycerol-3-phosphate 3-phosphatidyltransferase, mitochondrial (PGS1, Q32NB8); Glycerol-3-phosphate acyltransferase 1, mitochondrial (GPAM, Q9HCL2); Glycerol-3-phosphate dehydrogenase [NAD(+)], cytoplasmic (GPD1, P21695); Phosphatidylglycerophosphatase and protein-tyrosine phosphatase 1 (PTPMT1, Q8WUK0); 1-acyl-sn-glycerol-3-phosphate acyltransferase epsilon (AGPAT5, Q9NUQ2)

Metabolites
CDP-DG(a-17:0/i-20:0); CDP-DG(i-13:0/i-18:0); CL(i-13:0/i-18:0/a-17:0/i-20:0); Coenzyme A; Cytidine monophosphate; Cytidine triphosphate; Dihydroxyacetone phosphate; Glycerol 3-phosphate; Hydrogen Ion; Isooctadecanoyl-CoA; Isotridecanoyl-CoA; LPA(i-13:0/0:0); NAD; NADH; PA(i-13:0/i-18:0); PG(i-13:0/i-18:0); PGP(i-13:0/i-18:0); Phosphate; Pyrophosphate; Water

References
PMID 16678169, PMID 21173190, PMID 22409430, PMID 18238778, PMID 16460752, PMID 24549054, PMID 7772607, PMID 14702039, PMID 17974005